A KEGG organism pathway
Organism: Caulobacter henricii (Prokaryotes > Bacteria > Alphaproteobacteria > Caulobacter)
Derived from the reference map by orthology, which does not show that the pathway is active here.

## Reaction sequence 1
Step 1: Pyruvate => (S)-2-Acetolactate. (S)-2-Acetolactate + CO2 <=> 2 Pyruvate (R00226, EC 2.2.1.6). Catalysed by acetolactate synthase I/II/III large subunit: AQ619_01640, AQ619_11815; acetolactate synthase I/III small subunit: AQ619_11820.
Step 2: (S)-2-Acetolactate <=> 3-Hydroxy-3-methyl-2-oxobutanoic acid (R05071, EC 1.1.1.86). Catalysed by ketol-acid reductoisomerase: AQ619_11920.
Step 3: 3-Hydroxy-3-methyl-2-oxobutanoic acid => (R)-2,3-Dihydroxy-3-methylbutanoate. (R)-2,3-Dihydroxy-3-methylbutanoate + NADP+ <=> 3-Hydroxy-3-methyl-2-oxobutanoic acid + NADPH + H+ (R04440, EC 1.1.1.86). Catalysed by ketol-acid reductoisomerase: AQ619_11920.
- Alternative to steps 2-3: (S)-2-Acetolactate => (R)-2,3-Dihydroxy-3-methylbutanoate. (R)-2,3-Dihydroxy-3-methylbutanoate + NADP+ <=> (S)-2-Acetolactate + NADPH + H+ (R04439, EC 1.1.1.86). Catalysed by ketol-acid reductoisomerase: AQ619_11920.
Step 4: (R)-2,3-Dihydroxy-3-methylbutanoate => 3-Methyl-2-oxobutanoic acid. (R)-2,3-Dihydroxy-3-methylbutanoate <=> 3-Methyl-2-oxobutanoic acid + H2O (R04441, EC 4.2.1.9). Catalysed by dihydroxy-acid dehydratase: AQ619_11375.
Step 5: 3-Methyl-2-oxobutanoic acid <=> L-Valine. L-Valine + 2-Oxoglutarate <=> 3-Methyl-2-oxobutanoic acid + L-Glutamate (R01214, EC 2.6.1.42). Catalysed by branched-chain amino acid aminotransferase: AQ619_05060.
Step 6: New starting compound: 2-Oxobutanoate => (S)-2-Aceto-2-hydroxybutanoate. Pyruvate + 2-Oxobutanoate <=> (S)-2-Aceto-2-hydroxybutanoate + CO2 (R08648, EC 2.2.1.6). Catalysed by acetolactate synthase I/II/III large subunit: AQ619_01640, AQ619_11815; acetolactate synthase I/III small subunit: AQ619_11820.
Step 7: (S)-2-Aceto-2-hydroxybutanoate <=> (R)-3-Hydroxy-3-methyl-2-oxopentanoate (R05069, EC 1.1.1.86). Catalysed by ketol-acid reductoisomerase: AQ619_11920.
Step 8: (R)-3-Hydroxy-3-methyl-2-oxopentanoate => (R)-2,3-Dihydroxy-3-methylpentanoate. (R)-2,3-Dihydroxy-3-methylpentanoate + NADP+ <=> (R)-3-Hydroxy-3-methyl-2-oxopentanoate + NADPH + H+ (R05068, EC 1.1.1.86). Catalysed by ketol-acid reductoisomerase: AQ619_11920.
Step 9: (R)-2,3-Dihydroxy-3-methylpentanoate => (S)-3-Methyl-2-oxopentanoic acid. (R)-2,3-Dihydroxy-3-methylpentanoate <=> (S)-3-Methyl-2-oxopentanoic acid + H2O (R05070, EC 4.2.1.9). Catalysed by dihydroxy-acid dehydratase: AQ619_11375.
Step 10: (S)-3-Methyl-2-oxopentanoic acid <=> L-Isoleucine. L-Isoleucine + 2-Oxoglutarate <=> (S)-3-Methyl-2-oxopentanoic acid + L-Glutamate (R02199, EC 2.6.1.42). Catalysed by branched-chain amino acid aminotransferase: AQ619_05060.

## Reaction sequence 2
Step 1: Oxaloacetate + Acetyl-CoA => Citrate. Citrate + CoA <=> Acetyl-CoA + H2O + Oxaloacetate (R00351, EC 2.3.3.1). Catalysed by citrate synthase: gltA (AQ619_08695), AQ619_17250, AQ619_17255.
Step 2: Citrate => Isocitrate. Citrate <=> cis-Aconitate + H2O (R01325, EC 4.2.1.3). Catalysed by aconitate hydratase: AQ619_17545. Then: Isocitrate <=> cis-Aconitate + H2O (R01900, EC 4.2.1.3). Catalysed by aconitate hydratase: AQ619_17545. Alternatively: Citrate <=> Isocitrate (R01324, EC 4.2.1.3). Catalysed by aconitate hydratase: AQ619_17545.
Step 3: Isocitrate => 2-Oxoglutarate. Isocitrate + NADP+ <=> Oxalosuccinate + NADPH + H+ (R01899, EC 1.1.1.42). Catalysed by isocitrate dehydrogenase: AQ619_05140. Then: Oxalosuccinate <=> 2-Oxoglutarate + CO2 (R00268, EC 1.1.1.42). Catalysed by isocitrate dehydrogenase: AQ619_05140. Alternatively: Isocitrate + NADP+ <=> 2-Oxoglutarate + CO2 + NADPH + H+ (R00267, EC 1.1.1.42). Catalysed by isocitrate dehydrogenase: AQ619_05140.

## Reaction sequence 3
Step 1: L-Glutamate => N-Acetyl-L-glutamate. Acetyl-CoA + L-Glutamate <=> CoA + N-Acetyl-L-glutamate (R00259, EC 2.3.1.1). Catalysed by glutamate N-acetyltransferase / amino-acid N-acetyltransferase: AQ619_03295; N-acetylglutamate synthase: AQ619_10745.
Step 2: N-Acetyl-L-glutamate => N-Acetyl-L-glutamate 5-phosphate. ATP + N-Acetyl-L-glutamate <=> ADP + N-Acetyl-L-glutamate 5-phosphate (R02649, EC 2.7.2.8). Catalysed by acetylglutamate kinase: AQ619_15895.
Step 3: N-Acetyl-L-glutamate 5-phosphate => N-Acetyl-L-glutamate 5-semialdehyde. N-Acetyl-L-glutamate 5-semialdehyde + Orthophosphate + NADP+ <=> N-Acetyl-L-glutamate 5-phosphate + NADPH + H+ (R03443, EC 1.2.1.38). Catalysed by N-acetyl-gamma-glutamyl-phosphate reductase: AQ619_09860.
Step 4: N-Acetyl-L-glutamate 5-semialdehyde => N-Acetylornithine. N-Acetylornithine + 2-Oxoglutarate <=> N-Acetyl-L-glutamate 5-semialdehyde + L-Glutamate (R02283, EC 2.6.1.11). Catalysed by acetylornithine/N-succinyldiaminopimelate aminotransferase: AQ619_10945.
Step 5: N-Acetylornithine => L-Ornithine. N-Acetylornithine + H2O <=> Acetate + L-Ornithine (R00669, EC 3.5.1.16). Catalysed by acetylornithine deacetylase: AQ619_17315. Alternatively: N-Acetylornithine + L-Glutamate <=> L-Ornithine + N-Acetyl-L-glutamate (R02282, EC 2.3.1.35). Catalysed by glutamate N-acetyltransferase / amino-acid N-acetyltransferase: AQ619_03295.

## Reaction sequence 4 (genes listed for only part of it)
Step 1: Pyruvate => (R)-2-Methylmalate. Reaction R07399. No gene is listed for this step.
Step 2: (R)-2-Methylmalate => 2-Methylmaleate. (R)-2-Methylmalate <=> 2-Methylmaleate + H2O (R03896, EC 4.2.1.35). Catalysed by 3-isopropylmalate/(R)-2-methylmalate dehydratase large subunit: AQ619_00720; 3-isopropylmalate/(R)-2-methylmalate dehydratase small subunit: AQ619_00725.
Step 3: 2-Methylmaleate => D-erythro-3-Methylmalate. 2-Methylmaleate + H2O <=> D-erythro-3-Methylmalate (R03898, EC 4.2.1.35). Catalysed by 3-isopropylmalate/(R)-2-methylmalate dehydratase large subunit: AQ619_00720; 3-isopropylmalate/(R)-2-methylmalate dehydratase small subunit: AQ619_00725.
Step 4: D-erythro-3-Methylmalate => 2-Oxobutanoate. 2-Oxobutanoate + CO2 + NADH + H+ <=> D-erythro-3-Methylmalate + NAD+ (R00994, EC 1.1.1.85). Catalysed by 3-isopropylmalate dehydrogenase: AQ619_00735.

## Reaction sequence 5 (genes listed for only part of it)
Step 1: 3-Methyl-2-oxobutanoic acid + Acetyl-CoA => alpha-Isopropylmalate. Reaction R01213. No gene is listed for this step.
Step 2: alpha-Isopropylmalate => (2R,3S)-3-Isopropylmalate. alpha-Isopropylmalate <=> 2-Isopropylmaleate + H2O (R03968, EC 4.2.1.33). Catalysed by 3-isopropylmalate/(R)-2-methylmalate dehydratase large subunit: AQ619_00720; 3-isopropylmalate/(R)-2-methylmalate dehydratase small subunit: AQ619_00725. Then: (2R,3S)-3-Isopropylmalate <=> 2-Isopropylmaleate + H2O (R04001, EC 4.2.1.33). Catalysed by 3-isopropylmalate/(R)-2-methylmalate dehydratase large subunit: AQ619_00720; 3-isopropylmalate/(R)-2-methylmalate dehydratase small subunit: AQ619_00725.
Step 3: (2R,3S)-3-Isopropylmalate => 4-Methyl-2-oxopentanoate. (2R,3S)-3-Isopropylmalate + NAD+ <=> (2S)-2-Isopropyl-3-oxosuccinate + NADH + H+ (R04426, EC 1.1.1.85). Catalysed by 3-isopropylmalate dehydrogenase: AQ619_00735. Then: 4-Methyl-2-oxopentanoate + CO2 <=> (2S)-2-Isopropyl-3-oxosuccinate (R01652). Non-enzymatic.

## Further reactions
- L-Aspartate => 4-Phospho-L-aspartate. ATP + L-Aspartate <=> ADP + 4-Phospho-L-aspartate (R00480, EC 2.7.2.4). Catalysed by aspartate kinase: AQ619_03415.
- 4-Phospho-L-aspartate => L-Aspartate 4-semialdehyde. L-Aspartate 4-semialdehyde + Orthophosphate + NADP+ <=> 4-Phospho-L-aspartate + NADPH + H+ (R02291, EC 1.2.1.11). Catalysed by aspartate-semialdehyde dehydrogenase: AQ619_00750, AQ619_01170.
- Links 2-Oxoglutarate + L-Phenylalanine and L-Glutamate + Phenylpyruvate. L-Phenylalanine + 2-Oxoglutarate <=> Phenylpyruvate + L-Glutamate (R00694, EC 2.6.1.1). Catalysed by aspartate aminotransferase: AQ619_11140.
- Links 2-Oxoglutarate + L-Tyrosine and L-Glutamate + 3-(4-Hydroxyphenyl)pyruvate. L-Tyrosine + 2-Oxoglutarate <=> 3-(4-Hydroxyphenyl)pyruvate + L-Glutamate (R00734, EC 2.6.1.1). Catalysed by aspartate aminotransferase: AQ619_11140.
- 2-Oxoglutarate => Succinyl-CoA. 2-Oxoglutarate + CoA + NAD+ <=> Succinyl-CoA + CO2 + NADH + H+ (R08549, EC 1.2.1.105). Catalysed by 2-oxoglutarate dehydrogenase E1 component: sucA (AQ619_15620); dihydrolipoyl dehydrogenase: AQ619_08890, AQ619_15590; 2-oxoglutarate dehydrogenase E2 component (dihydrolipoamide succinyltransferase): AQ619_15615.
- 2-Oxoadipate => Glutaryl-CoA. 2-Oxoadipate + CoA + NAD+ <=> Glutaryl-CoA + CO2 + NADH + H+ (R01933, EC 1.2.1.-). Catalysed by dihydrolipoyl dehydrogenase: AQ619_08890, AQ619_15590; 2-oxoglutarate dehydrogenase E2 component (dihydrolipoamide succinyltransferase): AQ619_15615.
- Pyruvate => Acetyl-CoA. Pyruvate + CoA + NAD+ <=> Acetyl-CoA + CO2 + NADH + H+ (R00209, EC 1.2.1.104). Catalysed by pyruvate dehydrogenase E1 component subunit alpha: AQ619_08910; pyruvate dehydrogenase E1 component subunit beta: AQ619_08905; pyruvate dehydrogenase E1 component: AQ619_06695; dihydrolipoyl dehydrogenase: AQ619_08890, AQ619_15590; pyruvate dehydrogenase E2 component (dihydrolipoyllysine-residue acetyltransferase): AQ619_08900.
- 3-Methyl-2-oxobutanoic acid => 2-Methylpropanoyl-CoA. 3-Methyl-2-oxobutanoic acid + CoA + NAD+ <=> 2-Methylpropanoyl-CoA + CO2 + NADH + H+ (R01210, EC 1.2.1.25). Catalysed by dihydrolipoyl dehydrogenase: AQ619_08890, AQ619_15590.
- 2-Oxobutanoate <=> (S)-2-Aminobutanoate. (S)-2-Aminobutanoate + 2-Oxoglutarate <=> 2-Oxobutanoate + L-Glutamate (R10991, EC 2.6.1.42). Catalysed by branched-chain amino acid aminotransferase: AQ619_05060.
- (S)-3-Methyl-2-oxopentanoic acid => (S)-2-Methylbutanoyl-CoA. (S)-3-Methyl-2-oxopentanoic acid + CoA + NAD+ <=> (S)-2-Methylbutanoyl-CoA + CO2 + NADH + H+ (R03171, EC 1.2.1.25). Catalysed by dihydrolipoyl dehydrogenase: AQ619_08890, AQ619_15590.
- Oxaloacetate <=> L-Aspartate. L-Aspartate + 2-Oxoglutarate <=> Oxaloacetate + L-Glutamate (R00355, EC 2.6.1.1). Catalysed by aspartate aminotransferase: AQ619_11140.
- alpha-Isopropylmalate => (2R,3S)-3-Isopropylmalate. (2R,3S)-3-Isopropylmalate <=> alpha-Isopropylmalate (R10170, EC 4.2.1.33). Catalysed by 3-isopropylmalate/(R)-2-methylmalate dehydratase large subunit: AQ619_00720; 3-isopropylmalate/(R)-2-methylmalate dehydratase small subunit: AQ619_00725.
- (2R,3S)-3-Isopropylmalate => 4-Methyl-2-oxopentanoate. (2R,3S)-3-Isopropylmalate + NAD+ <=> 4-Methyl-2-oxopentanoate + CO2 + NADH + H+ (R10052, EC 1.1.1.85). Catalysed by 3-isopropylmalate dehydrogenase: AQ619_00735.
- 4-Methyl-2-oxopentanoate <=> L-Leucine. L-Leucine + 2-Oxoglutarate <=> 4-Methyl-2-oxopentanoate + L-Glutamate (R01090, EC 2.6.1.42). Catalysed by branched-chain amino acid aminotransferase: AQ619_05060.
- 4-Methyl-2-oxopentanoate => 3-Methylbutanoyl-CoA. 4-Methyl-2-oxopentanoate + CoA + NAD+ <=> 3-Methylbutanoyl-CoA + CO2 + NADH + H+ (R01651, EC 1.2.1.25). Catalysed by dihydrolipoyl dehydrogenase: AQ619_08890, AQ619_15590.
- 2-(2'-Methylthio)ethylmalic acid <=> 3-(2'-Methylthio)ethylmalic acid (R08620, EC 4.2.1.170). Catalysed by 3-isopropylmalate/(R)-2-methylmalate dehydratase large subunit: AQ619_00720.
- Links 2-Oxo-5-methylthiopentanoic acid and Homomethionine. 2-Oxo-5-methylthiopentanoic acid + L-Amino acid <=> Homomethionine + 2-Oxo acid (R08622, EC 2.6.1.-). Catalysed by branched-chain amino acid aminotransferase: AQ619_05060.
- 2-(3'-Methylthio)propylmalic acid <=> 3-(3'-Methylthio)propylmalic acid (R08624, EC 4.2.1.170). Catalysed by 3-isopropylmalate/(R)-2-methylmalate dehydratase large subunit: AQ619_00720.
- Links 2-Oxo-6-methylthiohexanoic acid and Dihomomethionine. 2-Oxo-6-methylthiohexanoic acid + L-Amino acid <=> Dihomomethionine + 2-Oxo acid (R08626, EC 2.6.1.-). Catalysed by branched-chain amino acid aminotransferase: AQ619_05060.
- 2-(4'-Methylthio)butylmalic acid <=> 3-(4'-Methylthio)butylmalic acid (R08628, EC 4.2.1.170). Catalysed by 3-isopropylmalate/(R)-2-methylmalate dehydratase large subunit: AQ619_00720.
- 2-(5'-Methylthio)pentylmalic acid <=> 3-(5'-Methylthio)pentylmalic acid (R08634, EC 4.2.1.170). Catalysed by 3-isopropylmalate/(R)-2-methylmalate dehydratase large subunit: AQ619_00720.
- 2-(6'-Methylthio)hexylmalic acid <=> 3-(6'-Methylthio)hexylmalic acid (R08641, EC 4.2.1.170). Catalysed by 3-isopropylmalate/(R)-2-methylmalate dehydratase large subunit: AQ619_00720.
- 2-(7'-Methylthio)heptylmalic acid <=> 3-(7'-Methylthio)heptylmalic acid (R08645, EC 4.2.1.170). Catalysed by 3-isopropylmalate/(R)-2-methylmalate dehydratase large subunit: AQ619_00720.

Name of this pathway: 2-Oxocarboxylic acid metabolism - Caulobacter henricii
KEGG pathway chq01210
Class: Pathway map

2-Oxocarboxylic acids, also called 2-oxo acids and alpha-keto acids, are the most elementary set of metabolites that includes pyruvate (2-oxopropanoate), 2-oxobutanoate, oxaloacetate (2-oxosuccinate) and 2-oxoglutarate. This diagram illustrates the architecture of chain extension and modification reaction modules for 2-oxocarboxylic acids. The chain extension module RM001 is a tricarboxylic pathway where acetyl-CoA derived carbon is used to extend the chain length by one. The chain modification modules RM002 (including RM032) and RM033, together with a reductive amination step (RC00006 or RC00036), generate basic and branched-chain amino acids, respectively. The modification module RM030 is used in the biosynthesis of glucosinolates, a class of plant secondary metabolites, for conversion to oxime followed by addition of thio-glucose moiety. Furthermore, the chain extension from 2-oxoadipate to 2-oxosuberate is followed by coenzyme B biosynthesis in methonogenic archaea.

## Modules complete in this genome
- Valine/isoleucine biosynthesis, pyruvate => valine / 2-oxobutanoate => isoleucine (M00019)
- Ornithine biosynthesis, glutamate => ornithine (M00028)
- Citrate cycle, first carbon oxidation, oxaloacetate => 2-oxoglutarate (M00010)
- Citrate cycle, second carbon oxidation, 2-oxoglutarate => oxaloacetate (M00011)
- Pyruvate oxidation, pyruvate => acetyl-CoA (M00307)

## Related pathways
- Citrate cycle (TCA cycle); Arginine biosynthesis; Alanine, aspartate and glutamate metabolism; Glycine, serine and threonine metabolism; Cysteine and methionine metabolism; Valine, leucine and isoleucine biosynthesis; Lysine biosynthesis; Lysine degradation; Pyruvate metabolism; Propanoate metabolism; Methane metabolism
